TBE6-bin-02_model_KBase_model (celawson87/reverseEcology): Glutathione metabolism
Organism: an organism or community that the file does not name
3 reactions and 6 genes.
The model file names no subsystems; reactions are grouped by the subsystem or pathway that their identifiers have in BiGG, VMH, KEGG or MetaCyc, so a group may be only a fragment of its pathway.

1. gamma-L-Glutamyl-L-cysteinyl-glycine:spermidine amidase (rxn01404_c0), EC 3.5.1.-, 3.5.1.78
   H2O + Glutathionylspermidine <-> GSH + Spermidine  (cytosol_0)
   Genes: TBE6-bin-02.genome.CDS.5718

2. glutathione gamma glutamylaminopeptidase (rxn00350_c0), EC 2.3.2.2, 3.4.19.13
   H2O + GSH <-> L-Glutamate + Cys-Gly  (cytosol_0)
   Genes: TBE6-bin-02.genome.CDS.4267 or TBE6-bin-02.genome.CDS.6005

3. L cysteinylglycine dipeptidase (rxn00650_c0), EC 3.4.11.1, 3.4.11.2, 3.4.11.23
   H2O + Cys-Gly <-> Glycine + L-Cysteine  (cytosol_0)
   Genes: ((TBE6-bin-02.genome.CDS.5823)) or ((TBE6-bin-02.genome.CDS.4942 or TBE6-bin-02.genome.CDS.4941))

Genes: TBE6-bin-02.genome.CDS.5718, TBE6-bin-02.genome.CDS.5823, TBE6-bin-02.genome.CDS.4942, TBE6-bin-02.genome.CDS.4941, TBE6-bin-02.genome.CDS.4267, TBE6-bin-02.genome.CDS.6005